Transport of unknown mechanism in an organism or community that the file does not name
Subsystem of SRR9222002.asm1 (Gibbons-Lab/2021_microbiome_course_data), a genome-scale metabolic model of an organism or community that the file does not name. It holds 5 reactions.
The model file names no subsystems; reactions are grouped by the subsystem or pathway that their identifiers have in BiGG, VMH, KEGG or MetaCyc, so a group may be only a fragment of its pathway.

- Acetamide [extracellular space] => Acetamide [cytosol]. Acetamide transport, extracellular, no gene assigned.
- Biotin [cytosol] <=> Biotin [extracellular space]. Release of biotin across the basolatral membrane, no gene assigned.
- 2,3-Dihydroxybenzoate [cytosol] + H+ [cytosol] => 2,3-dihydroxybenzoate [extracellular space]. DH23t, no gene assigned.
- Hydroxylamine [extracellular space] => Hydroxylamine [cytosol]. HAMt, no gene assigned.
- Thiamin [extracellular space] <=> Thiamin [cytosol]. Thiamine transprot (passive - red blood cell), no gene assigned.